A KEGG organism pathway
Organism: Mycoplasmopsis bovis PG45 (Prokaryotes > Bacteria > Mycoplasmatota > Mycoplasmopsis)
Projected from a reference pathway through KEGG orthologs, so not all of it need apply to this organism.

[Reactions]
Phosphatidate => CDP-diacylglycerol. CTP + Phosphatidate <=> Diphosphate + CDP-diacylglycerol (R01799, EC 2.7.7.41). Catalysed by phosphatidate cytidylyltransferase: cdsA (MBOVPG45_0794).
sn-Glycerol 3-phosphate <=> Glycerone phosphate. sn-Glycerol 3-phosphate + NAD+ <=> Glycerone phosphate + NADH + H+ (R00842, EC 1.1.1.94). Catalysed by glycerol-3-phosphate dehydrogenase (NAD(P)+): gpsA (MBOVPG45_0057).
1-Acyl-sn-glycerol 3-phosphate => Phosphatidate. Phosphatidate + CoA <=> 1-Acyl-sn-glycerol 3-phosphate + Acyl-CoA (R02241, EC 2.3.1.51). Catalysed by 1-acyl-sn-glycerol-3-phosphate acyltransferase: MBOVPG45_0834.
sn-Glycerol 3-phosphate <=> Glycerone phosphate. sn-Glycerol 3-phosphate + NADP+ <=> Glycerone phosphate + NADPH + H+ (R00844, EC 1.1.1.94). Catalysed by glycerol-3-phosphate dehydrogenase (NAD(P)+): gpsA.
sn-Glycerol 3-phosphate => 1-Acyl-sn-glycerol 3-phosphate. Acyl phosphate + sn-Glycerol 3-phosphate <=> 1-Acyl-sn-glycerol 3-phosphate + Orthophosphate (R12241, EC 2.3.1.275). Catalysed by acyl phosphate:glycerol-3-phosphate acyltransferase: plsY (MBOVPG45_0451).
CDP-diacylglycerol => Phosphatidylglycerophosphate. CDP-diacylglycerol + sn-Glycerol 3-phosphate <=> CMP + Phosphatidylglycerophosphate (R01801, EC 2.7.8.5). Catalysed by CDP-diacylglycerol---glycerol-3-phosphate 3-phosphatidyltransferase: pgsA (MBOVPG45_0793).

This pathway is Glycerophospholipid metabolism - Mycoplasmopsis bovis PG45.
KEGG pathway mbv00564
Class: Metabolism > Lipid metabolism
